A KEGG organism pathway
Organism: Macrococcus brunensis (Prokaryotes > Bacteria > Bacilli > Macrococcus) (part 1 of 2)
The steps and any description are KEGG's general ones. This genome's genes are matched to them by orthology.

## Reaction sequence 1
(1) GTP <=> 2,5-Diamino-6-(5-phospho-D-ribosylamino)pyrimidin-4(3H)-one. GTP + 4 H2O <=> Formate + 2,5-Diamino-6-(5-phospho-D-ribosylamino)pyrimidin-4(3H)-one + 2 Orthophosphate (R00425, EC 3.5.4.25). Catalysed by 3,4-dihydroxy 2-butanone 4-phosphate synthase / GTP cyclohydrolase II: ribB (MGG13_08230).
(2) 2,5-Diamino-6-(5-phospho-D-ribosylamino)pyrimidin-4(3H)-one <=> 5-Amino-6-(5'-phosphoribosylamino)uracil. 2,5-Diamino-6-(5-phospho-D-ribosylamino)pyrimidin-4(3H)-one + H2O <=> 5-Amino-6-(5'-phosphoribosylamino)uracil + Ammonia (R03459, EC 3.5.4.26). Catalysed by diaminohydroxyphosphoribosylaminopyrimidine deaminase / 5-amino-6-(5-phosphoribosylamino)uracil reductase: ribD (MGG13_08240).
(3) 5-Amino-6-(5'-phosphoribosylamino)uracil <=> 5-Amino-6-(5'-phospho-D-ribitylamino)uracil. 5-Amino-6-(5'-phospho-D-ribitylamino)uracil + NADP+ <=> 5-Amino-6-(5'-phosphoribosylamino)uracil + NADPH + H+ (R03458, EC 1.1.1.193). Catalysed by diaminohydroxyphosphoribosylaminopyrimidine deaminase / 5-amino-6-(5-phosphoribosylamino)uracil reductase: ribD.
(4) 5-Amino-6-(5'-phospho-D-ribitylamino)uracil <=> 5-Amino-6-(1-D-ribitylamino)uracil. 5-Amino-6-(5'-phospho-D-ribitylamino)uracil + H2O <=> 5-Amino-6-(1-D-ribitylamino)uracil + Orthophosphate (R07280, EC 3.1.3.104). Catalysed by 5-amino-6-(5-phospho-D-ribitylamino)uracil phosphatase: MGG13_03745.
(5) New starting compound: D-Ribulose 5-phosphate <=> L-3,4-Dihydroxybutan-2-one 4-phosphate. D-Ribulose 5-phosphate <=> L-3,4-Dihydroxybutan-2-one 4-phosphate + Formate (R07281, EC 4.1.99.12). Catalysed by 3,4-dihydroxy 2-butanone 4-phosphate synthase / GTP cyclohydrolase II: ribB.
(6) 5-Amino-6-(1-D-ribitylamino)uracil + L-3,4-Dihydroxybutan-2-one 4-phosphate <=> 6,7-Dimethyl-8-(D-ribityl)lumazine. 5-Amino-6-(1-D-ribitylamino)uracil + L-3,4-Dihydroxybutan-2-one 4-phosphate <=> 6,7-Dimethyl-8-(D-ribityl)lumazine + 2 H2O + Orthophosphate (R04457, EC 2.5.1.78). Catalysed by 6,7-dimethyl-8-ribityllumazine synthase: ribE (MGG13_08225).
(7) 6,7-Dimethyl-8-(D-ribityl)lumazine <=> Riboflavin. 2 6,7-Dimethyl-8-(D-ribityl)lumazine <=> Riboflavin + 5-Amino-6-(1-D-ribitylamino)uracil (R00066, EC 2.5.1.9). Catalysed by riboflavin synthase: MGG13_08235.
(8) Riboflavin <=> FMN. ATP + Riboflavin <=> ADP + FMN (R00549, EC 2.7.1.26). Catalysed by riboflavin kinase / FMN adenylyltransferase: MGG13_05255.
(9) FMN <=> FAD. ATP + FMN <=> Diphosphate + FAD (R00161, EC 2.7.7.2). Catalysed by riboflavin kinase / FMN adenylyltransferase: MGG13_05255.

## Reaction sequence 2
(1) Chorismate <=> Isochorismate (R01717, EC 5.4.4.2). Catalysed by menaquinone-specific isochorismate synthase: MGG13_08475.
(2) Isochorismate <=> 2-Succinyl-5-enolpyruvyl-6-hydroxy-3-cyclohexene-1-carboxylate. Isochorismate + 2-Oxoglutarate <=> 2-Succinyl-5-enolpyruvyl-6-hydroxy-3-cyclohexene-1-carboxylate + CO2 (R08165, EC 2.2.1.9). Catalysed by 2-succinyl-5-enolpyruvyl-6-hydroxy-3-cyclohexene-1-carboxylate synthase: menD (MGG13_08470).
(3) 2-Succinyl-5-enolpyruvyl-6-hydroxy-3-cyclohexene-1-carboxylate <=> (1R,6R)-6-Hydroxy-2-succinylcyclohexa-2,4-diene-1-carboxylate. 2-Succinyl-5-enolpyruvyl-6-hydroxy-3-cyclohexene-1-carboxylate <=> (1R,6R)-6-Hydroxy-2-succinylcyclohexa-2,4-diene-1-carboxylate + Pyruvate (R08166, EC 4.2.99.20). Catalysed by 2-succinyl-6-hydroxy-2,4-cyclohexadiene-1-carboxylate synthase: menH (MGG13_08465).
(4) (1R,6R)-6-Hydroxy-2-succinylcyclohexa-2,4-diene-1-carboxylate <=> 2-Succinylbenzoate. 2-Succinylbenzoate + H2O <=> (1R,6R)-6-Hydroxy-2-succinylcyclohexa-2,4-diene-1-carboxylate (R04031, EC 4.2.1.113). Catalysed by o-succinylbenzoate synthase: MGG13_08450.
(5) 2-Succinylbenzoate <=> 2-Succinylbenzoyl-CoA. ATP + 2-Succinylbenzoate + CoA <=> AMP + Diphosphate + 2-Succinylbenzoyl-CoA (R04030, EC 6.2.1.26). Catalysed by o-succinylbenzoate---CoA ligase: menE (MGG13_08455).
(6) 2-Succinylbenzoyl-CoA <=> 1,4-Dihydroxy-2-naphthoyl-CoA. 2-Succinylbenzoyl-CoA <=> 1,4-Dihydroxy-2-naphthoyl-CoA + H2O (R07263, EC 4.1.3.36). Catalysed by naphthoate synthase: menB (MGG13_08460).
(7) 1,4-Dihydroxy-2-naphthoyl-CoA <=> 1,4-Dihydroxy-2-naphthoate. 1,4-Dihydroxy-2-naphthoyl-CoA + H2O <=> 1,4-Dihydroxy-2-naphthoate + CoA (R07262, EC 3.1.2.28). Catalysed by 1,4-dihydroxy-2-naphthoyl-CoA hydrolase: MGG13_03600.
(8) 1,4-Dihydroxy-2-naphthoate + all-trans-Polyprenyl diphosphate <=> Demethylmenaquinol. all-trans-Polyprenyl diphosphate + 1,4-Dihydroxy-2-naphthoate <=> Demethylmenaquinol + Diphosphate + CO2 (R10757, EC 2.5.1.74). Catalysed by 1,4-dihydroxy-2-naphthoate polyprenyltransferase: MGG13_08480.
(9) Demethylmenaquinol <=> Menaquinol. Demethylmenaquinol + S-Adenosyl-L-methionine <=> Menaquinol + S-Adenosyl-L-homocysteine (R09736, EC 2.1.1.163). Catalysed by demethylmenaquinone methyltransferase / 2-methoxy-6-polyprenyl-1,4-benzoquinol methylase: MGG13_06475.

## Reaction sequence 3
(1) D-Glyceraldehyde 3-phosphate + Pyruvate <=> 1-Deoxy-D-xylulose 5-phosphate. Pyruvate + D-Glyceraldehyde 3-phosphate <=> 1-Deoxy-D-xylulose 5-phosphate + CO2 (R05636, EC 2.2.1.7). Catalysed by 1-deoxy-D-xylulose-5-phosphate synthase: dxs (MGG13_06720).
(2) 1-Deoxy-D-xylulose 5-phosphate <=> 2-C-Methyl-D-erythritol 4-phosphate. 2-C-Methyl-D-erythritol 4-phosphate + NADP+ <=> 1-Deoxy-D-xylulose 5-phosphate + NADPH + H+ (R05688, EC 1.1.1.267). Catalysed by 1-deoxy-D-xylulose-5-phosphate reductoisomerase: dxr (MGG13_05165).
(3) 2-C-Methyl-D-erythritol 4-phosphate <=> 4-(Cytidine 5'-diphospho)-2-C-methyl-D-erythritol. 2-C-Methyl-D-erythritol 4-phosphate + CTP <=> 4-(Cytidine 5'-diphospho)-2-C-methyl-D-erythritol + Diphosphate (R05633, EC 2.7.7.60). Catalysed by 2-C-methyl-D-erythritol 4-phosphate cytidylyltransferase: ispD (MGG13_10665).
(4) 4-(Cytidine 5'-diphospho)-2-C-methyl-D-erythritol <=> 2-Phospho-4-(cytidine 5'-diphospho)-2-C-methyl-D-erythritol. 4-(Cytidine 5'-diphospho)-2-C-methyl-D-erythritol + ATP <=> 2-Phospho-4-(cytidine 5'-diphospho)-2-C-methyl-D-erythritol + ADP (R05634, EC 2.7.1.148). Catalysed by 4-diphosphocytidyl-2-C-methyl-D-erythritol kinase: ispE (MGG13_10910).
(5) 2-Phospho-4-(cytidine 5'-diphospho)-2-C-methyl-D-erythritol <=> 2-C-Methyl-D-erythritol 2,4-cyclodiphosphate. 2-Phospho-4-(cytidine 5'-diphospho)-2-C-methyl-D-erythritol <=> 2-C-Methyl-D-erythritol 2,4-cyclodiphosphate + CMP (R05637, EC 4.6.1.12). Catalysed by 2-C-methyl-D-erythritol 2,4-cyclodiphosphate synthase: ispF (MGG13_10660).
(6) 2-C-Methyl-D-erythritol 2,4-cyclodiphosphate <=> 1-Hydroxy-2-methyl-2-butenyl 4-diphosphate. 2-C-Methyl-D-erythritol 2,4-cyclodiphosphate + 2 Reduced ferredoxin <=> 1-Hydroxy-2-methyl-2-butenyl 4-diphosphate + H2O + 2 Oxidized ferredoxin (R08689, EC 1.17.7.1). Catalysed by (E)-4-hydroxy-3-methylbut-2-enyl-diphosphate synthase: ispG (MGG13_06920). Alternatively: 1-Hydroxy-2-methyl-2-butenyl 4-diphosphate + H2O + Oxidized flavodoxin <=> 2-C-Methyl-D-erythritol 2,4-cyclodiphosphate + Reduced flavodoxin (R10859, EC 1.17.7.3). Catalysed by (E)-4-hydroxy-3-methylbut-2-enyl-diphosphate synthase: ispG.
(7) 1-Hydroxy-2-methyl-2-butenyl 4-diphosphate <=> Isopentenyl diphosphate. 1-Hydroxy-2-methyl-2-butenyl 4-diphosphate + 2 Reduced ferredoxin + 2 H+ <=> Isopentenyl diphosphate + 2 Oxidized ferredoxin + H2O (R05884, EC 1.17.7.4). Catalysed by 4-hydroxy-3-methylbut-2-en-1-yl diphosphate reductase: MGG13_06955.
(8) Isopentenyl diphosphate <=> Dimethylallyl diphosphate (R01123, EC 5.3.3.2). Catalysed by isopentenyl-diphosphate Delta-isomerase: fni (MGG13_00635).

## Reaction sequence 4
(1) Phosphoenolpyruvate + D-Erythrose 4-phosphate <=> 2-Dehydro-3-deoxy-D-arabino-heptonate 7-phosphate. Phosphoenolpyruvate + D-Erythrose 4-phosphate + H2O <=> 2-Dehydro-3-deoxy-D-arabino-heptonate 7-phosphate + Orthophosphate (R01826, EC 2.5.1.54). Catalysed by 3-deoxy-7-phosphoheptulonate synthase / chorismate mutase: MGG13_08045.
(2) 2-Dehydro-3-deoxy-D-arabino-heptonate 7-phosphate <=> 3-Dehydroquinate. 2-Dehydro-3-deoxy-D-arabino-heptonate 7-phosphate <=> 3-Dehydroquinate + Orthophosphate (R03083, EC 4.2.3.4). Catalysed by 3-dehydroquinate synthase: MGG13_06455.
(3) 3-Dehydroquinate <=> 3-Dehydroshikimate. 3-Dehydroquinate <=> 3-Dehydroshikimate + H2O (R03084, EC 4.2.1.10). Catalysed by 3-dehydroquinate dehydratase I: aroD (MGG13_03405).
(4) 3-Dehydroshikimate <=> Shikimate. Shikimate + NADP+ <=> 3-Dehydroshikimate + NADPH + H+ (R02413, EC 1.1.1.25). Catalysed by shikimate dehydrogenase: aroE (MGG13_07155).
(5) Shikimate <=> Shikimate 3-phosphate. ATP + Shikimate <=> ADP + Shikimate 3-phosphate (R02412, EC 2.7.1.71). Catalysed by shikimate kinase: MGG13_06795.
(6) Shikimate 3-phosphate <=> 5-O-(1-Carboxyvinyl)-3-phosphoshikimate. Phosphoenolpyruvate + Shikimate 3-phosphate <=> Orthophosphate + 5-O-(1-Carboxyvinyl)-3-phosphoshikimate (R03460, EC 2.5.1.19). Catalysed by 3-phosphoshikimate 1-carboxyvinyltransferase: aroA (MGG13_06450).
(7) 5-O-(1-Carboxyvinyl)-3-phosphoshikimate <=> Chorismate. 5-O-(1-Carboxyvinyl)-3-phosphoshikimate <=> Chorismate + Orthophosphate (R01714, EC 4.2.3.5). Catalysed by chorismate synthase: aroC (MGG13_06460).

## Reaction sequence 5
(1) L-Valine <=> 3-Methyl-2-oxobutanoic acid. L-Valine + 2-Oxoglutarate <=> 3-Methyl-2-oxobutanoic acid + L-Glutamate (R01214, EC 2.6.1.42). Catalysed by branched-chain amino acid aminotransferase: MGG13_10460.
(2) 3-Methyl-2-oxobutanoic acid <=> 2-Dehydropantoate. 5,10-Methylenetetrahydrofolate + 3-Methyl-2-oxobutanoic acid + H2O <=> Tetrahydrofolate + 2-Dehydropantoate (R01226, EC 2.1.2.11). Catalysed by 3-methyl-2-oxobutanoate hydroxymethyltransferase: panB (MGG13_05825).
(3) 2-Dehydropantoate <=> (R)-Pantoate. (R)-Pantoate + NADP+ <=> 2-Dehydropantoate + NADPH + H+ (R02472, EC 1.1.1.169). Catalysed by 2-dehydropantoate 2-reductase: MGG13_05820, MGG13_08535.
(4) New starting compound: L-Aspartate <=> beta-Alanine. L-Aspartate <=> beta-Alanine + CO2 (R00489, EC 4.1.1.11). Catalysed by aspartate 1-decarboxylase: MGG13_05835.
(5) (R)-Pantoate + beta-Alanine <=> Pantothenate. ATP + (R)-Pantoate + beta-Alanine <=> AMP + Diphosphate + Pantothenate (R02473, EC 6.3.2.1). Catalysed by pantoate--beta-alanine ligase: panC (MGG13_05830).

## Reaction sequence 6
(1) Dimethylallyl diphosphate + Isopentenyl diphosphate <=> Geranyl diphosphate. Dimethylallyl diphosphate + Isopentenyl diphosphate <=> Diphosphate + Geranyl diphosphate (R01658, EC 2.5.1.1). Catalysed by geranylgeranyl diphosphate synthase, type II: MGG13_06725.
(2) Geranyl diphosphate + Isopentenyl diphosphate <=> trans,trans-Farnesyl diphosphate. Geranyl diphosphate + Isopentenyl diphosphate <=> Diphosphate + trans,trans-Farnesyl diphosphate (R02003, EC 2.5.1.10). Catalysed by geranylgeranyl diphosphate synthase, type II: MGG13_06725.
(3) trans,trans-Farnesyl diphosphate + Isopentenyl diphosphate <=> Geranylgeranyl diphosphate. trans,trans-Farnesyl diphosphate + Isopentenyl diphosphate <=> Diphosphate + Geranylgeranyl diphosphate (R02061, EC 2.5.1.29). Catalysed by geranylgeranyl diphosphate synthase, type II: MGG13_06725.

## Reaction sequence 7
(1) L-Serine <=> O-Acetyl-L-serine. L-Serine + Acetyl-CoA <=> O-Acetyl-L-serine + CoA (R00586, EC 2.3.1.30). Catalysed by serine O-acetyltransferase: cysE (MGG13_10650).
(2) O-Acetyl-L-serine + Hydrogen sulfide <=> L-Cysteine. O-Acetyl-L-serine + Hydrogen sulfide <=> L-Cysteine + Acetate (R00897, EC 2.5.1.47). Catalysed by cysteine synthase: cysK (MGG13_10820).

## Reaction sequence 8 (genes listed for only part of it)
(1) L-Glutamate <=> L-Glutamyl-tRNA(Glu). Reaction R05578. No gene is listed for this step.
(2) L-Glutamyl-tRNA(Glu) <=> (S)-4-Amino-5-oxopentanoate. L-Glutamyl-tRNA(Glu) + NADPH + H+ <=> (S)-4-Amino-5-oxopentanoate + tRNA(Glu) + NADP+ (R04109, EC 1.2.1.70). Catalysed by glutamyl-tRNA reductase: hemA (MGG13_07535).
(3) (S)-4-Amino-5-oxopentanoate <=> 5-Aminolevulinate. 5-Aminolevulinate <=> (S)-4-Amino-5-oxopentanoate (R02272, EC 5.4.3.8). Catalysed by glutamate-1-semialdehyde 2,1-aminomutase: hemL (MGG13_07510), MGG13_08925.
(4) 5-Aminolevulinate <=> Porphobilinogen. 2 5-Aminolevulinate <=> Porphobilinogen + 2 H2O (R00036, EC 4.2.1.24). Catalysed by porphobilinogen synthase: hemB (MGG13_07515).
(5) Porphobilinogen <=> Hydroxymethylbilane. 4 Porphobilinogen + H2O <=> Hydroxymethylbilane + 4 Ammonia (R00084, EC 2.5.1.61). Catalysed by hydroxymethylbilane synthase: hemC (MGG13_07525).
(6) Hydroxymethylbilane <=> Uroporphyrinogen III. Hydroxymethylbilane <=> Uroporphyrinogen III + H2O (R03165, EC 4.2.1.75). Catalysed by uroporphyrinogen-III synthase: MGG13_07520.
(7) Uroporphyrinogen III <=> Coproporphyrinogen III. Uroporphyrinogen III <=> Coproporphyrinogen III + 4 CO2 (R03197, EC 4.1.1.37). Catalysed by uroporphyrinogen decarboxylase: hemE (MGG13_08575).
(8) Coproporphyrinogen III <=> Protoporphyrinogen IX. Coproporphyrinogen III + 2 S-Adenosyl-L-methionine <=> Protoporphyrinogen IX + 2 CO2 + 2 L-Methionine + 2 5'-Deoxyadenosine (R06895, EC 1.3.98.3). Catalysed by oxygen-independent coproporphyrinogen III oxidase: MGG13_08635.
(9) Protoporphyrinogen IX <=> Protoporphyrin. Protoporphyrinogen IX + 3 Oxygen <=> Protoporphyrin + 3 Hydrogen peroxide (R03222, EC 1.3.3.4). Catalysed by protoporphyrinogen/coproporphyrinogen III oxidase: MGG13_08565.
(10) Protoporphyrin <=> Heme. Protoporphyrin + Fe2+ <=> Heme + 2 H+ (R00310, EC 4.98.1.1). Catalysed by protoporphyrin/coproporphyrin ferrochelatase: hemH (MGG13_08570).

## Reaction sequence 9 (genes listed for only part of it)
(1) L-Glutamyl-tRNA(Glu) <=> (S)-4-Amino-5-oxopentanoate. Reaction R04109 (hemA), as in step 2 of reaction sequence 8.
(2) (S)-4-Amino-5-oxopentanoate <=> 5-Aminolevulinate. Reaction R02272 (hemL, MGG13_08925), as in step 3 of reaction sequence 8.
(3) 5-Aminolevulinate <=> Porphobilinogen. Reaction R00036 (hemB), as in step 4 of reaction sequence 8.
(4) Porphobilinogen <=> Hydroxymethylbilane. Reaction R00084 (hemC), as in step 5 of reaction sequence 8.
(5) Hydroxymethylbilane <=> Uroporphyrinogen III. Reaction R03165 (MGG13_07520), as in step 6 of reaction sequence 8.
(6) Uroporphyrinogen III <=> Precorrin 2. 2 S-Adenosyl-L-methionine + Uroporphyrinogen III <=> 2 S-Adenosyl-L-homocysteine + Precorrin 2 (R03194, EC 2.1.1.107). Catalysed by uroporphyrin-III C-methyltransferase: cobA (MGG13_07735).
(7) Precorrin 2 <=> Sirohydrochlorin. Precorrin 2 + NAD+ <=> Sirohydrochlorin + NADH + H+ (R03947, EC 1.3.1.76). Catalysed by precorrin-2 dehydrogenase: MGG13_07750.
(8) Sirohydrochlorin <=> Siroheme. Reaction R02864. No gene is listed for this step.

## Reaction sequence 10 (genes listed for only part of it)
(1) L-Aspartate <=> 4-Phospho-L-aspartate. ATP + L-Aspartate <=> ADP + 4-Phospho-L-aspartate (R00480, EC 2.7.2.4). Catalysed by aspartate kinase: MGG13_01815, MGG13_05795.
(2) 4-Phospho-L-aspartate <=> L-Aspartate 4-semialdehyde. L-Aspartate 4-semialdehyde + Orthophosphate + NADP+ <=> 4-Phospho-L-aspartate + NADPH + H+ (R02291, EC 1.2.1.11). Catalysed by aspartate-semialdehyde dehydrogenase: MGG13_01820.
(3) L-Aspartate 4-semialdehyde <=> (2S,4S)-4-Hydroxy-2,3,4,5-tetrahydrodipicolinate. L-Aspartate 4-semialdehyde + Pyruvate <=> (2S,4S)-4-Hydroxy-2,3,4,5-tetrahydrodipicolinate + H2O (R10147, EC 4.3.3.7). Catalysed by 4-hydroxy-tetrahydrodipicolinate synthase: dapA (MGG13_01825).
(4) (2S,4S)-4-Hydroxy-2,3,4,5-tetrahydrodipicolinate <=> 2,3,4,5-Tetrahydrodipicolinate. 2,3,4,5-Tetrahydrodipicolinate + NAD+ + H2O <=> (2S,4S)-4-Hydroxy-2,3,4,5-tetrahydrodipicolinate + NADH + H+ (R04198, EC 1.17.1.8). Catalysed by 4-hydroxy-tetrahydrodipicolinate reductase: dapB (MGG13_01830). Alternatively: 2,3,4,5-Tetrahydrodipicolinate + NADP+ + H2O <=> (2S,4S)-4-Hydroxy-2,3,4,5-tetrahydrodipicolinate + NADPH + H+ (R04199, EC 1.17.1.8). Catalysed by 4-hydroxy-tetrahydrodipicolinate reductase: dapB.
(5) 2,3,4,5-Tetrahydrodipicolinate <=> LL-2,6-Diaminoheptanedioate. Reaction R07613. No gene is listed for this step.
(6) LL-2,6-Diaminoheptanedioate <=> meso-2,6-Diaminoheptanedioate. Reaction R02735. No gene is listed for this step.
(7) meso-2,6-Diaminoheptanedioate <=> L-Lysine. meso-2,6-Diaminoheptanedioate <=> L-Lysine + CO2 (R00451, EC 4.1.1.20). Catalysed by diaminopimelate decarboxylase: lysA (MGG13_01850).

## Reaction sequence 11 (genes listed for only part of it)
(1) L-Aspartate <=> 4-Phospho-L-aspartate. Reaction R00480 (MGG13_01815, MGG13_05795), as in step 1 of reaction sequence 10.
(2) 4-Phospho-L-aspartate <=> L-Aspartate 4-semialdehyde. Reaction R02291 (MGG13_01820), as in step 2 of reaction sequence 10.
(3) L-Aspartate 4-semialdehyde <=> L-Homoserine. Reaction R01773 or R01775. No gene is listed for this step.
(4) L-Homoserine <=> O-Phospho-L-homoserine. ATP + L-Homoserine <=> ADP + O-Phospho-L-homoserine (R01771, EC 2.7.1.39). Catalysed by homoserine kinase: thrB (MGG13_05810).
(5) O-Phospho-L-homoserine <=> L-Threonine. O-Phospho-L-homoserine + H2O <=> L-Threonine + Orthophosphate (R01466, EC 4.2.3.1). Catalysed by threonine synthase: thrC (MGG13_05805).

## Reaction sequence 12 (genes listed for only part of it)
(1) trans,trans-Farnesyl diphosphate <=> Presqualene diphosphate. 2 trans,trans-Farnesyl diphosphate <=> Diphosphate + Presqualene diphosphate (R00702, EC 2.5.1.96). Catalysed by 4,4'-diapophytoene synthase: MGG13_00645.
(2) Presqualene diphosphate <=> 4,4'-Diapophytoene. Presqualene diphosphate <=> 4,4'-Diapophytoene + Diphosphate (R09793, EC 2.5.1.96). Catalysed by 4,4'-diapophytoene synthase: MGG13_00645.
(3) 4,4'-Diapophytoene <=> 4,4'-Diaponeurosporene. Reaction R07653. No gene is listed for this step.
(4) 4,4'-Diaponeurosporene => 4,4'-Diaponeurosporen-4-al. 4,4'-Diaponeurosporene + 2 Reduced acceptor + 2 Oxygen <=> 4,4'-Diaponeurosporen-4-al + 2 Acceptor + 3 H2O (R09727, EC 1.14.99.44). Catalysed by diapolycopene oxygenase: crtI (MGG13_00650).
(5) 4,4'-Diaponeurosporen-4-al => 4,4'-Diaponeurosporenic acid. 4,4'-Diaponeurosporen-4-al + Reduced acceptor + Oxygen <=> 4,4'-Diaponeurosporenic acid + Acceptor + H2O (R09728, EC 1.2.99.-). Catalysed by 4,4'-diapolycopenoate synthase / 4,4'-diaponeurosporenal dehydrogenase: MGG13_09295; diapolycopene oxygenase: crtI.
(6) 4,4'-Diaponeurosporenic acid <=> Glucosyl-4,4'-diaponeurosporenoate (R07655, EC 2.4.1.-). Catalysed by 4,4'-diaponeurosporenoate glycosyltransferase: MGG13_00655.
(7) Glucosyl-4,4'-diaponeurosporenoate <=> Staphyloxanthin (R07656, EC 2.3.1.-). Catalysed by glycosyl-4,4'-diaponeurosporenoate acyltransferase: MGG13_00630.

## Reaction sequence 13 (genes listed for only part of it)
(1) D-Glucose 1-phosphate <=> ADP-glucose. ATP + D-Glucose 1-phosphate <=> Diphosphate + ADP-glucose (R00948, EC 2.7.7.27). Catalysed by glucose-1-phosphate adenylyltransferase: MGG13_04700, glgD (MGG13_04705).
(2) ADP-glucose <=> Amylose. ADP-glucose + Amylose <=> ADP + Amylose (R02421, EC 2.4.1.21). Catalysed by starch synthase: MGG13_04710.
(3) Amylose <=> Starch (R02110, EC 2.4.1.18). Catalysed by 1,4-alpha-glucan branching enzyme: glgB (MGG13_04695).
(4) Starch <=> Maltodextrin. Reaction R11261. No gene is listed for this step.
(5) Maltodextrin <=> 1-alpha-D-[(1->4)-alpha-D-Glucosyl](n-1)-alpha-D-glucopyranoside. Reaction R01824. No gene is listed for this step.
(6) 1-alpha-D-[(1->4)-alpha-D-Glucosyl](n-1)-alpha-D-glucopyranoside <=> alpha,alpha-Trehalose. Reaction R11256. No gene is listed for this step.

## Further reactions
* 15-cis-Phytoene <=> all-trans-Phytofluene. 15-cis-Phytoene + Acceptor <=> all-trans-Phytofluene + Reduced acceptor (R09692, EC 1.3.99.28, 1.3.99.29, 1.3.99.31). Catalysed by phytoene desaturase: crtI (MGG13_00640).
* all-trans-Phytofluene <=> all-trans-zeta-Carotene. all-trans-Phytofluene + Acceptor <=> all-trans-zeta-Carotene + Reduced acceptor (R04787, EC 1.3.99.28, 1.3.99.29, 1.3.99.31). Catalysed by phytoene desaturase: crtI.
* all-trans-zeta-Carotene <=> all-trans-Neurosporene. all-trans-zeta-Carotene + Reduced acceptor + Oxygen <=> all-trans-Neurosporene + 2 H2O + Acceptor (R04798, EC 1.3.99.26, 1.3.99.28, 1.3.99.31). Catalysed by phytoene desaturase: crtI.
* all-trans-Neurosporene <=> Lycopene. all-trans-Neurosporene + Reduced acceptor + Oxygen <=> Lycopene + Acceptor + 2 H2O (R04800, EC 1.3.99.26, 1.3.99.31). Catalysed by phytoene desaturase: crtI.
* (S)-3-Methyl-2-oxopentanoic acid <=> L-Isoleucine. L-Isoleucine + 2-Oxoglutarate <=> (S)-3-Methyl-2-oxopentanoic acid + L-Glutamate (R02199, EC 2.6.1.42). Catalysed by branched-chain amino acid aminotransferase: MGG13_10460.
* 3-(Imidazol-4-yl)-2-oxopropyl phosphate <=> L-Histidinol phosphate. L-Histidinol phosphate + 2-Oxoglutarate <=> 3-(Imidazol-4-yl)-2-oxopropyl phosphate + L-Glutamate (R03243, EC 2.6.1.9). Catalysed by histidinol-phosphate aminotransferase: hisC (MGG13_03070).
* 2-Phosphoglycolate <=> Glycolate. 2-Phosphoglycolate + H2O <=> Glycolate + Orthophosphate (R01334, EC 3.1.3.18). Catalysed by phosphoglycolate phosphatase: MGG13_09445, MGG13_10455.
* Hydrogen peroxide <=> Oxygen. 2 Hydrogen peroxide <=> Oxygen + 2 H2O (R00009, EC 1.11.1.6). Catalysed by catalase: MGG13_00685.
* Glycine <=> L-Serine. 5,10-Methylenetetrahydrofolate + Glycine + H2O <=> Tetrahydrofolate + L-Serine (R00945, EC 2.1.2.1). Catalysed by glycine hydroxymethyltransferase: MGG13_09955.
* Hydroxypyruvate <=> D-Glycerate. D-Glycerate + NAD+ <=> Hydroxypyruvate + NADH + H+ (R01388, EC 1.1.1.26). Catalysed by glyoxylate reductase: MGG13_03535.
* Glycine <=> Ammonia. Glycine + Tetrahydrofolate + NAD+ <=> 5,10-Methylenetetrahydrofolate + Ammonia + CO2 + NADH + H+ (R01221, EC 1.4.1.27). Catalysed by glycine cleavage system P protein (glycine dehydrogenase) subunit 1: gcvPA (MGG13_06785); glycine cleavage system P protein (glycine dehydrogenase) subunit 2: gcvPB (MGG13_06780); dihydrolipoyl dehydrogenase: lpdA (MGG13_00390), lpdA (MGG13_04320); glycine cleavage system T protein (aminomethyltransferase): gcvT (MGG13_06790); glycine cleavage system H protein: gcvH (MGG13_03425).
* 2-Methoxy-6-all-trans-polyprenyl-1,4-benzoquinol <=> 5-Methoxy-2-methyl-3-(all-trans-polyprenyl)benzene-1,4-diol. S-Adenosyl-L-methionine + 2-Methoxy-6-all-trans-polyprenyl-1,4-benzoquinol <=> S-Adenosyl-L-homocysteine + 5-Methoxy-2-methyl-3-(all-trans-polyprenyl)benzene-1,4-diol (R09737, EC 2.1.1.201). Catalysed by demethylmenaquinone methyltransferase / 2-methoxy-6-polyprenyl-1,4-benzoquinol methylase: MGG13_06475.
* Anthraniloyl-CoA <=> 2-Methylquinolin-4-ol. Anthraniloyl-CoA + 2 Malonyl-CoA <=> 2-Methylquinolin-4-ol + 3 CO2 + 3 CoA (R12049, EC 2.3.1.-). Catalysed by acyl carrier protein: MGG13_04880.
* L-Methionine <=> S-Adenosyl-L-methionine. Orthophosphate + Diphosphate + S-Adenosyl-L-methionine <=> ATP + L-Methionine + H2O (R00177, EC 2.5.1.6). Catalysed by S-adenosylmethionine synthetase: metK (MGG13_08410).
* 2-[(L-Alanin-3-ylcarbamoyl)methyl]-2-hydroxybutanedioate <=> 2-[(2-Aminoethylcarbamoyl)methyl]-2-hydroxybutanedioate. 2-[(L-Alanin-3-ylcarbamoyl)methyl]-2-hydroxybutanedioate <=> 2-[(2-Aminoethylcarbamoyl)methyl]-2-hydroxybutanedioate + CO2 (R12309, EC 4.1.1.117). Catalysed by 2-[(L-alanin-3-ylcarbamoyl)methyl]-2-hydroxybutanedioate decarboxylase: MGG13_01660.
* 2-[(2-Aminoethylcarbamoyl)methyl]-2-hydroxybutanedioate <=> 2-[(L-Alanin-3-ylcarbamoyl)methyl]-3-(2-aminoethylcarbamoyl)-2-hydroxypropanoate. ATP + 2-[(2-Aminoethylcarbamoyl)methyl]-2-hydroxybutanedioate + L-2,3-Diaminopropanoate <=> AMP + Diphosphate + 2-[(L-Alanin-3-ylcarbamoyl)methyl]-3-(2-aminoethylcarbamoyl)-2-hydroxypropanoate (R12311, EC 6.3.2.55). Catalysed by 2-[(L-alanin-3-ylcarbamoyl)methyl]-3-(2-aminoethylcarbamoyl)-2-hydroxypropanoate/diaminobutyryl-citryl-ethanolamine synthase: MGG13_01650.
* Acetyl-CoA + Oxaloacetate <=> Citrate. Citrate + CoA <=> Acetyl-CoA + H2O + Oxaloacetate (R00351, EC 2.3.3.1). Catalysed by citrate synthase: MGG13_07840.
* Citrate <=> cis-Aconitate. Citrate <=> cis-Aconitate + H2O (R01325, EC 4.2.1.3). Catalysed by aconitate hydratase: acnA (MGG13_05955).
* cis-Aconitate <=> Isocitrate. Isocitrate <=> cis-Aconitate + H2O (R01900, EC 4.2.1.3). Catalysed by aconitate hydratase: acnA.
* Ammonia <=> L-Glutamine. ATP + L-Glutamate + Ammonia <=> ADP + Orthophosphate + L-Glutamine (R00253, EC 6.3.1.2). Catalysed by glutamine synthetase: glnA (MGG13_05485).
* L-Glutamine <=> Carbamoyl phosphate. 2 ATP + L-Glutamine + HCO3- + H2O <=> 2 ADP + Orthophosphate + L-Glutamate + Carbamoyl phosphate (R00575, EC 6.3.5.5). Catalysed by carbamoyl-phosphate synthase large subunit: carB (MGG13_04655); carbamoyl-phosphate synthase small subunit: MGG13_04650.
* Chorismate <=> Prephenate (R01715, EC 5.4.99.5). Catalysed by chorismate mutase: MGG13_07385; 3-deoxy-7-phosphoheptulonate synthase / chorismate mutase: MGG13_08045.
* Phenylpyruvate <=> L-Phenylalanine. L-Phenylalanine + 2-Oxoglutarate <=> Phenylpyruvate + L-Glutamate (R00694, EC 2.6.1.1, 2.6.1.9). Catalysed by aspartate aminotransferase: MGG13_06370; histidinol-phosphate aminotransferase: hisC.
* Fe-coproporphyrin III <=> Heme. Fe-coproporphyrin III + 2 Hydrogen peroxide <=> Heme + 2 CO2 + 4 H2O (R11522, EC 1.3.98.5). Catalysed by hydrogen peroxide-dependent heme synthase: MGG13_10360.
* Kanosamine 6-phosphate <=> Kanosamine. Kanosamine 6-phosphate + H2O <=> Kanosamine + Orthophosphate (R10547, EC 3.1.3.92). Catalysed by kanosamine-6-phosphate phosphatase: MGG13_01085.
* trans,trans-Farnesyl diphosphate <=> di-trans,poly-cis-Undecaprenyl diphosphate. trans,trans-Farnesyl diphosphate + 8 Isopentenyl diphosphate <=> di-trans,poly-cis-Undecaprenyl diphosphate + 8 Diphosphate (R06447, EC 2.5.1.31). Catalysed by undecaprenyl diphosphate synthase: MGG13_05155.
* trans,trans-Farnesyl diphosphate <=> all-trans-Hexaprenyl diphosphate. trans,trans-Farnesyl diphosphate + 3 Isopentenyl diphosphate <=> all-trans-Hexaprenyl diphosphate + 3 Diphosphate (R09245, EC 2.5.1.83). Catalysed by hexaprenyl diphosphate synthase small subunit: MGG13_06480; hexaprenyl diphosphate synthase large subunit: MGG13_06470.
* Acyl-carrier protein + Malonyl-CoA <=> Malonyl-[acyl-carrier protein]. Malonyl-CoA + Acyl-carrier protein <=> CoA + Malonyl-[acyl-carrier protein] (R01626, EC 2.3.1.39). Catalysed by [acyl-carrier-protein] S-malonyltransferase: fabD (MGG13_04870).
* Acetyl-CoA <=> Malonyl-CoA. ATP + Acetyl-CoA + HCO3- <=> ADP + Orthophosphate + Malonyl-CoA (R00742, EC 6.4.1.2). Catalysed by acetyl-CoA carboxylase, biotin carboxylase subunit: accC (MGG13_06750), accC (MGG13_09815); acetyl-CoA carboxylase carboxyl transferase subunit alpha: MGG13_07860; acetyl-CoA carboxylase carboxyl transferase subunit beta: accD (MGG13_07865); acetyl-CoA carboxylase biotin carboxyl carrier protein: accB (MGG13_06755), MGG13_09820.
* Acetaldehyde <=> Acetate. Acetaldehyde + NAD+ + H2O <=> Acetate + NADH + H+ (R00710, EC 1.2.1.3). Catalysed by aldehyde dehydrogenase (NAD+): MGG13_04920.
* Acetate <=> Acetyl-CoA. ATP + Acetate + CoA <=> AMP + Diphosphate + Acetyl-CoA (R00235, EC 6.2.1.1). Catalysed by acetyl-CoA synthetase: acsA (MGG13_04935).
* Malonyl-CoA <=> Dodecanoyl-[acyl-carrier protein]. Malonyl-CoA + Acetyl-CoA <=> Dodecanoyl-[acyl-carrier protein] (R11671). Catalysed by 3-oxoacyl-[acyl-carrier protein] reductase: MGG13_02060, MGG13_02720, fabG (MGG13_04875), MGG13_05305; enoyl-[acyl-carrier protein] reductase I: fabI (MGG13_03880); [acyl-carrier-protein] S-malonyltransferase: fabD.
* L-Aspartate <=> Oxaloacetate. L-Aspartate + 2-Oxoglutarate <=> Oxaloacetate + L-Glutamate (R00355, EC 2.6.1.1). Catalysed by aspartate aminotransferase: MGG13_06370.
* Oxaloacetate <=> Phosphoenolpyruvate. ATP + Oxaloacetate <=> ADP + Phosphoenolpyruvate + CO2 (R00341, EC 4.1.1.49). Catalysed by phosphoenolpyruvate carboxykinase (ATP): pckA (MGG13_08415).
* sn-Glycerol 1-phosphate <=> Heptaprenylglyceryl phosphate. sn-Glycerol 1-phosphate + all-trans-Heptaprenyl diphosphate <=> Heptaprenylglyceryl phosphate + Diphosphate (R12699, EC 2.5.1.-). Catalysed by heptaprenylglyceryl phosphate synthase: MGG13_09205.
* Heptaprenylglycerol <=> Diacetylheptaprenylglycerol. Heptaprenylglycerol + 2 Acetyl-CoA <=> Diacetylheptaprenylglycerol + 2 CoA (R12701, EC 2.3.1.-). Catalysed by heptaprenylglycerol acetyltransferase: MGG13_03280.
* Pyruvate <=> Phosphoenolpyruvate. ATP + Pyruvate <=> ADP + Phosphoenolpyruvate (R00200, EC 2.7.1.40). Catalysed by pyruvate kinase: pyk (MGG13_07850).

This pathway is Biosynthesis of secondary metabolites - Macrococcus brunensis.
KEGG pathway mbru01110
Class: Pathway map
